Inorganic Ion Transport and Metabolism in Escherichia coli str. K-12 substr. MG1655
Subsystem of m9-EX_gal_e10.0-EX_thm_e20.0Context_Model (extrevaro/e-merlin), a genome-scale metabolic model of Escherichia coli str. K-12 substr. MG1655. It holds 30 reactions and 40 genes.
The model file names no subsystems; reactions are grouped by the subsystem or pathway that their identifiers have in BiGG, VMH, KEGG or MetaCyc, so a group may be only a fragment of its pathway.

1. Silver transport out via proton antiport (AGt3)
   Silver [cytosol] + H+ [extracellular space] -> Silver [extracellular space] + H+ [cytosol]
   Genes: cusC [b0572] and cusF [b0573] and cusB [b0574] and cusA [b0575]

2. Calcium / sodium antiporter (1:1) (CAt6pp)
   Calcium [cytosol] + Sodium [periplasm] <-> Calcium [periplasm] + Sodium [cytosol]
   Genes: yrbG [b3196]

3. Cadmium (+2) transport in via permease (no H+) (CD2tpp)
   Cadmium [periplasm] -> Cadmium [cytosol]
   Genes: zupT [b3040]

4. Chloride transport out via proton antiport (2:1) (periplasm) (CLt3_2pp)
   2 Chloride [periplasm] + H+ [cytosol] -> 2 Chloride [cytosol] + H+ [periplasm]
   Genes: clcA [b0155] or clcB [b1592]

5. Cobalt transport in via permease (no H+) (COBALT2tpp)
   Co2+ [periplasm] -> Co2+ [cytosol]
   Genes: zupT [b3040] or corA [b3816]

6. Cyanide sulfurtransferase (periplasmic) (CYANSTpp), EC 2.8.1.1
   Hydrogen cyanide + Thiosulfate -> H+ + Sulfite + Thiocyanate  (periplasm)
   Genes: pspE [b1308]

7. Copper (Cu +1) ABC transporter (periplasm) (CU1abcpp), EC 3.6.3.54
   ATP C10H12N5O13P3 [cytosol] + Cu+ [cytosol] + H2O [cytosol] -> ADP C10H12N5O10P2 [cytosol] + Cu+ [periplasm] + H+ [cytosol] + Phosphate [cytosol]
   Genes: copA [b0484]

8. Copper transport in via permease (no H+) (CU2tpp)
   Copper [periplasm] -> Copper [cytosol]
   Genes: zupT [b3040]

9. FMNH2-dependent monooxygenase (FDMO), EC 1.14.14.5
   Reduced FMN + Isethionic acid + O2 -> FMN C17H19N4O9P + Glycolaldehyde + H2O + H+ + Sulfite  (cytosol)
   Genes: ssuD [b0935]

10. FMNH2-dependent monooxygenase (methanesulfonate) (FDMO2), EC 1.14.14.34, 1.14.14.5, 1.14.14.
   Reduced FMN + Methanesulfonate + O2 -> Formaldehyde + FMN C17H19N4O9P + H2O + H+ + Sulfite  (cytosol)
   Genes: ssuD [b0935]

11. FMNH2-dependent monooxygenase (ethanesulfonate) (FDMO3)
   Ethanesulfonate + Reduced FMN + O2 -> Acetaldehyde + FMN C17H19N4O9P + H2O + H+ + Sulfite  (cytosol)
   Genes: ssuD [b0935]

12. FMNH2-dependent monooxygenase (butanesulfonate) (FDMO4), EC 1.14.14.5
   Butanesulfonate + Reduced FMN + O2 -> Butanal C4H8O + FMN C17H19N4O9P + H2O + H+ + Sulfite  (cytosol)
   Genes: ssuD [b0935]

13. FMNH2-dependent monooxygenase (sulfoacetate) (FDMO6)
   Reduced FMN + O2 + Sulfoacetate -> FMN C17H19N4O9P + Glyoxylate + H2O + H+ + Sulfite  (cytosol)
   Genes: ssuD [b0935]

14. Iron (+2) transport in via permease (no H+) (FE2tpp)
   Fe2+ [periplasm] -> Fe2+ [cytosol]
   Genes: zupT [b3040]

15. Iron (III) transport via ABC system (periplasm to cytoplasm) (FE3abcpp), EC 3.6.3.30
   ATP C10H12N5O13P3 [cytosol] + Iron (Fe3+) [periplasm] + H2O [cytosol] -> ADP C10H12N5O10P2 [cytosol] + Iron (Fe3+) [cytosol] + H+ [cytosol] + Phosphate [cytosol]

16. Potassium transport in via proton symport (periplasm) (Kt2pp)
   H+ [periplasm] + Potassium [periplasm] -> H+ [cytosol] + Potassium [cytosol]
   Genes: kch [b1250] or kup [b3747] or (sapD [b1291] and trkG [b1363] and trkA [b3290]) or (sapD [b1291] and trkA [b3290] and trkH [b3849])

17. Magnesium (Mg+2) transport in/out via proton antiport (periplasm) (MG2t3_2pp)
   2 H+ [cytosol] + Magnesium [periplasm] <-> 2 H+ [periplasm] + Magnesium [cytosol]

18. Manganese transport in via permease (no H+) (MN2tpp)
   Manganese [periplasm] -> Manganese [cytosol]
   Genes: zupT [b3040]

19. Molybdate transport via ABC system (periplasm) (MOBDabcpp), EC 3.6.3.29
   ATP C10H12N5O13P3 [cytosol] + H2O [cytosol] + Molybdate [periplasm] -> ADP C10H12N5O10P2 [cytosol] + H+ [cytosol] + Molybdate [cytosol] + Phosphate [cytosol]
   Genes: (modA [b0763] and modB [b0764] and modC [b0765]) or (cysA [b2422] and cysW [b2423] and cysU [b2424] and cysP [b2425]) or (cysA [b2422] and cysW [b2423] and cysU [b2424] and sbp [b3917])

20. Ammonia reversible transport (periplasm) (NH4tpp)
   Ammonium [periplasm] <-> Ammonium [cytosol]
   Genes: amtB [b0451] (can also be spontaneous)

21. Nickel (+2) transport in via permease (no H+) (NI2tpp)
   Nickel [periplasm] -> Nickel [cytosol]
   Genes: corA [b3816]

22. Nickel transport via ABC system (uptake, periplasm) (NI2uabcpp), EC 3.6.3.24
   ATP C10H12N5O13P3 [cytosol] + H2O [cytosol] + Nickel [periplasm] -> ADP C10H12N5O10P2 [cytosol] + H+ [cytosol] + Nickel [cytosol] + Phosphate [cytosol]
   Genes: mgtA [b4242] or (nikA [b3476] and nikB [b3477] and nikC [b3478] and nikD [b3479] and nikE [b3480])

23. Sodium proton antiporter (H:NA is 2) (periplasm) (NAt3_2pp)
   2 H+ [periplasm] + Sodium [cytosol] -> 2 H+ [cytosol] + Sodium [periplasm]
   Genes: nhaA [b0019]

24. Phosphate reversible transport via symport (periplasm) (PIt2rpp)
   H+ [periplasm] + Phosphate [periplasm] <-> H+ [cytosol] + Phosphate [cytosol]
   Genes: pitB [b2987] or pitA [b3493]

25. Sulfate transport in via proton symport (periplasm to cytoplasm) (SO4t2pp)
   H+ [periplasm] + Sulfate [periplasm] -> H+ [cytosol] + Sulfate [cytosol]
   Genes: dauA [b1206]

26. Sulfate transport via ABC system (periplasm) (SULabcpp), EC 3.6.3.25
   ATP C10H12N5O13P3 [cytosol] + H2O [cytosol] + Sulfate [periplasm] -> ADP C10H12N5O10P2 [cytosol] + H+ [cytosol] + Phosphate [cytosol] + Sulfate [cytosol]
   Genes: (modA [b0763] and modB [b0764] and modC [b0765]) or (cysA [b2422] and cysW [b2423] and cysU [b2424] and cysP [b2425]) or (cysA [b2422] and cysW [b2423] and cysU [b2424] and sbp [b3917])

27. Tungstate transport via ABC system (periplasm) (TUNGSabcpp), EC 3.6.3.55
   ATP C10H12N5O13P3 [cytosol] + H2O [cytosol] + Tungstate [periplasm] -> ADP C10H12N5O10P2 [cytosol] + H+ [cytosol] + Phosphate [cytosol] + Tungstate [cytosol]
   Genes: modA [b0763] and modB [b0764] and modC [b0765]

28. Zinc transport in via permease (no H+) (ZN2tpp)
   Zinc [periplasm] -> Zinc [cytosol]
   Genes: zupT [b3040]

29. Nitrite transport in via proton symport, reversible (periplasm) (NO2t2rpp)
   H+ [periplasm] + Nitrite [periplasm] <-> H+ [cytosol] + Nitrite [cytosol]
   Genes: narK [b1223] or nirC [b3367]

30. Nitrate transport in via nitrite antiport (periplasm) (NO3t7pp)
   Nitrite [cytosol] + Nitrate [periplasm] -> Nitrite [periplasm] + Nitrate [cytosol]
   Genes: narK [b1223] or narU [b1469]

Genes: cusC, cusF, cusB, cusA, yrbG, zupT, clcA, clcB, corA, pspE, copA, ssuD, kch, kup, sapD, trkG, trkA, trkH, modA, modB, modC, cysA, cysW, cysU, cysP, sbp, amtB, mgtA, nikA, nikB, nikC, nikD, nikE, narK, nirC, narU, nhaA, pitB, pitA, dauA